Path2Models BMID000000141138: Inositol phosphate metabolism
Organism: Haloquadratum walsbyi (strain DSM 16790 / HBSQ001)
4 reactions and 4 genes.
The model assigns no subsystems; reactions are grouped by the KEGG pathway of their KEGG reaction, so a group may be only a fragment of its pathway. Arrows are two-way because the pipeline did not curate directions.

1. D-glyceraldehyde-3-phosphate aldose-ketose-isomerase, EC 5.3.1.1
   glycerone phosphate <-> D-glyceraldehyde 3-phosphate  (intracellular)
   Genes: tpiA [HQ3360A] or MetaCyc_GJSR_2484_MONOMER

2. 1D-myo-Inositol 3-phosphate phosphohydrolase, EC 3.1.3.25
   H2O + 1D-myo-inositol 3-phosphate(2-) <-> myo-inositol + phosphate  (intracellular)
   Genes: HQ_RS02395 [HQ1465A] or HQ_RS09170 [HQ2795A]

3. 1D-myo-Inositol 4-phosphate phosphohydrolase, EC 3.1.3.25
   H2O + 1D-myo-inositol 4-phosphate(2-) <-> myo-inositol + phosphate  (intracellular)
   Genes: HQ_RS02395 [HQ1465A] or HQ_RS09170 [HQ2795A]

4. 1D-myo-Inositol 1-phosphate phosphohydrolase, EC 3.1.3.25
   H2O + 1D-myo-inositol 1-phosphate(2-) <-> myo-inositol + phosphate  (intracellular)
   Genes: HQ_RS02395 [HQ1465A] or HQ_RS09170 [HQ2795A]

Genes: tpiA, MetaCyc_GJSR_2484_MONOMER, HQ_RS02395, HQ_RS09170